Cardiolipin Biosynthesis CL(16:0/14:0/22:6(4Z,7Z,10Z,13Z,16Z,19Z)/18:2(9Z,12Z)) (SMP0280205)

Organism: Mus musculus
Category: Metabolite Pathway / Metabolic

Description
Cardiolipin (CL) is an important component of the inner mitochondrial membrane where it constitutes about 20% of the total lipid composition. It is essential for the optimal function of numerous enzymes that are involved in mitochondrial energy metabolism (Wikipedia). Cardiolipin biosynthesis occurs mainly in the mitochondria, but there also exists an alternative synthesis route for CDP-diacylglycerol that takes place in the endoplasmic reticulum. This second route may supplement this pathway. All membrane-localized enzymes are coloured dark green in the image. First, dihydroxyacetone phosphate (or glycerone phosphate) from glycolysis is used by the cytosolic enzyme glycerol-3-phosphate dehydrogenase [NAD(+)] to synthesize sn-glycerol 3-phosphate. Second, the mitochondrial outer membrane enzyme glycerol-3-phosphate acyltransferase esterifies an acyl-group to the sn-1 position of sn-glycerol 3-phosphate to form 1-acyl-sn-glycerol 3-phosphate (lysophosphatidic acid or LPA). Third, the enzyme 1-acyl-sn-glycerol-3-phosphate acyltransferase converts LPA into phosphatidic acid (PA or 1,2-diacyl-sn-glycerol 3-phosphate) by esterifying an acyl-group to the sn-2 position of the glycerol backbone. PA is then transferred to the inner mitochondrial membrane to continue cardiolipin synthesis. Fourth, magnesium-dependent phosphatidate cytidylyltransferase catalyzes the conversion of PA into CDP-diacylglycerol. Fifth, CDP-diacylglycerol--glycerol-3-phosphate 3-phosphatidyltransferase synthesizes phosphatidylglycerophosphate (PGP). Sixth, phosphatidylglycerophosphatase and protein-tyrosine phosphatase dephosphorylates PGP to form phosphatidylglycerol (PG). Last, cardiolipin synthase catalyzes the synthesis of cardiolipin by transferring a phosphatidyl group from a second CDP-diacylglycerol to PG. It requires a divalent metal cation cofactor.

Reactions among these elements
1. Dihydroxyacetone phosphate + NADH => Glycerol 3-phosphate + NAD; catalyst: Glycerol-3-phosphate dehydrogenase [NAD(+)], cytoplasmic (Gpd1)

Proteins
Glycerol-3-phosphate dehydrogenase [NAD(+)], cytoplasmic (Gpd1, P13707); Glycerol-3-phosphate dehydrogenase [NAD(+)], cytoplasmic (Gpd1, Q5DTS5); 1-Acyl-sn-glycerol-3-phosphate acyltransferase epsilon (Agpat5, Q9D1E8); 1-acyl-sn-glycerol-3-phosphate acyltransferase epsilon (Agpat5, Q8CGN6); Phosphatidate cytidylyltransferase 2 (Cds2, Q99L43); Phosphatidate cytidylyltransferase 2 (Cds2, Q6NSU1); CDP-diacylglycerol--glycerol-3-phosphate 3-phosphatidyltransferase, mitochondrial (Pgs1, Q8BHF7); CDP-diacylglycerol--glycerol-3-phosphate 3-phosphatidyltransferase, mitochondrial (Pgs1, Q8R4R7); Phosphatidylglycerophosphatase and protein-tyrosine phosphatase 1 (Ptpmt1, Q66GT5); Phosphatidylglycerophosphatase and protein-tyrosine phosphatase 1 (Ptpmt1, Q9D622); Glycerol-3-phosphate acyltransferase; Cardiolipin synthase

Genes in the diagram
Gpam, Crls1

Metabolites
CDP-DG(16:0/14:0); CDP-DG(22:6(4Z,7Z,10Z,13Z,16Z,19Z)/18:2(9Z,12Z)); Coenzyme A; Cytidine monophosphate; Cytidine triphosphate; Dihydroxyacetone phosphate; Glycerol 3-phosphate; Hydrogen Ion; LysoPA(16:0/0:0); NAD; NADH; PA(16:0/14:0); PG(16:0/16:0); PGP(16:0/14:0); Phosphate; Pyrophosphate; Tetradecanoyl-CoA ; Water

References
PMID 3027100, PMID 3755721, PMID 3015943, PMID 1721057, PMID 16682971, PMID 16141072